A KEGG organism pathway
Organism: Corynebacterium ulcerans 131002 (Prokaryotes > Bacteria > Actinomycetota > Corynebacterium)
Derived from the reference map by orthology, which does not show that the pathway is active here.

## Reactions
L-Tyrosine <=> 3-(4-Hydroxyphenyl)pyruvate. L-Tyrosine + 2-Oxoglutarate <=> 3-(4-Hydroxyphenyl)pyruvate + L-Glutamate (R00734, EC 2.6.1.9). Catalysed by histidinol-phosphate aminotransferase: cobC (CUL131002_1587c), hisC (CUL131002_1470c), pat (CUL131002_0161c).
3-Fumarylpyruvate => Pyruvate + Fumarate. 3-Fumarylpyruvate + H2O <=> Fumarate + Pyruvate (R01085, EC 3.7.1.5). Catalysed by acylpyruvate hydrolase: hpaF (CUL131002_0201).
Succinate semialdehyde => Succinate. Succinate semialdehyde + NAD+ + H2O <=> Succinate + NADH + H+ (R00713, EC 1.2.1.16). Catalysed by succinate-semialdehyde dehydrogenase / glutarate-semialdehyde dehydrogenase: CUL131002_2196c, CUL131002_2199c, CUL131002_2049c, gabD (CUL131002_0696).
Succinate semialdehyde => Succinate. Succinate semialdehyde + NADP+ + H2O <=> Succinate + NADPH + H+ (R00714, EC 1.2.1.16, 1.2.1.79). Catalysed by succinate-semialdehyde dehydrogenase / glutarate-semialdehyde dehydrogenase: CUL131002_2196c, CUL131002_2199c, CUL131002_2049c, gabD.
3,4-Dihydroxyphenylethyleneglycol <=> 3,4-Dihydroxymandelaldehyde. 3,4-Dihydroxyphenylethyleneglycol + NAD+ <=> 3,4-Dihydroxymandelaldehyde + NADH + H+ (R04880, EC 1.1.1.1). Catalysed by alcohol dehydrogenase, propanol-preferring: adhA (CUL131002_2007c).

The pathway described above: Tyrosine metabolism - Corynebacterium ulcerans 131002
KEGG pathway cuj00350
Class: Metabolism > Amino acid metabolism
